# Tryptophan metabolism - Lysinibacillus sp. CD3-6
KEGG pathway lyc00380
Organism: Lysinibacillus sp. CD3-6 (Prokaryotes > Bacteria > Bacilli > Lysinibacillus)
The steps and any description are KEGG's general ones. This genome's genes are matched to them by orthology.
Class: Metabolism > Amino acid metabolism

Tryptophan metabolism, tryptophan => kynurenine => 2-aminomuconate (module M00038, partly present)
(1) L-Tryptophan => L-Formylkynurenine. Reaction R00678. No gene is listed for this step.
(2) L-Formylkynurenine => L-Kynurenine. Reaction R01959. No gene is listed for this step.
(3) L-Kynurenine => 3-Hydroxy-L-kynurenine. Reaction R01960. No gene is listed for this step.
(4) 3-Hydroxy-L-kynurenine => 3-Hydroxyanthranilate. 3-Hydroxy-L-kynurenine + H2O <=> 3-Hydroxyanthranilate + L-Alanine (R02668, EC 3.7.1.3). Catalysed by kynureninase: kynU (FH508_0003660).
(5) 3-Hydroxyanthranilate => 2-Amino-3-carboxymuconate semialdehyde. 3-Hydroxyanthranilate + Oxygen <=> 2-Amino-3-carboxymuconate semialdehyde (R02665, EC 1.13.11.6). Catalysed by 3-hydroxyanthranilate 3,4-dioxygenase: FH508_0003670.
(6) 2-Amino-3-carboxymuconate semialdehyde => 2-Aminomuconate semialdehyde. 2-Amino-3-carboxymuconate semialdehyde <=> 2-Aminomuconate semialdehyde + CO2 (R04323, EC 4.1.1.45). Catalysed by aminocarboxymuconate-semialdehyde decarboxylase: FH508_0003675.
(7) 2-Aminomuconate semialdehyde => 2-Aminomuconate. 2-Aminomuconate semialdehyde + NAD+ + H2O <=> 2-Aminomuconate + H+ + NADH (R03889, EC 1.2.1.32). Catalysed by aminomuconate-semialdehyde/2-hydroxymuconate-6-semialdehyde dehydrogenase: FH508_0003685.

Further reactions
- 3-Hydroxyanthranilate => Cinnavalininate. 2 3-Hydroxyanthranilate + 4 Oxygen <=> Cinnavalininate + 2 Superoxide + 2 Hydrogen peroxide + 2 H+ (R02670, EC 1.11.1.6). Catalysed by catalase: FH508_0001040, FH508_0003825, FH508_0020395, FH508_0023610.
- Indole-3-acetaldehyde => Indole-3-acetate. Indole-3-acetaldehyde + NAD+ + H2O <=> Indole-3-acetate + NADH + H+ (R02678, EC 1.2.1.3). Catalysed by aldehyde dehydrogenase (NAD+): FH508_0003850, FH508_0009475.
- L-Formylkynurenine => Formylanthranilate. L-Formylkynurenine + H2O <=> Formylanthranilate + L-Alanine (R03936, EC 3.7.1.3). Catalysed by kynureninase: kynU.
- L-Kynurenine => Anthranilate. L-Kynurenine + H2O <=> Anthranilate + L-Alanine (R00987, EC 3.7.1.3). Catalysed by kynureninase: kynU.
- 2-Oxoadipate => Glutaryl-CoA. 2-Oxoadipate + CoA + NAD+ <=> Glutaryl-CoA + CO2 + NADH + H+ (R01933, EC 1.2.1.-). Catalysed by dihydrolipoyl dehydrogenase: lpdA (FH508_0003835), lpdA (FH508_0004600), lpdA (FH508_0014720); 2-oxoglutarate dehydrogenase E2 component (dihydrolipoamide succinyltransferase): odhB (FH508_0012025).
- Acetoacetyl-CoA => Acetyl-CoA. 2 Acetyl-CoA <=> CoA + Acetoacetyl-CoA (R00238, EC 2.3.1.9). Catalysed by acetyl-CoA C-acetyltransferase: FH508_0001455, FH508_0002545, FH508_0006695, FH508_0012800.
- 5-Hydroxyindoleacetaldehyde => 5-Hydroxyindoleacetate. 5-Hydroxyindoleacetaldehyde + NAD+ + H2O <=> 5-Hydroxyindoleacetate + H+ + NADH (R04903, EC 1.2.1.3). Catalysed by aldehyde dehydrogenase (NAD+): FH508_0003850, FH508_0009475.
